2775506928_genes (wtscott31/megasphaera-mjr8396c-gem): ADP-L-glycero-beta-D-manno-heptose biosynthesis
Organism: Megasphaera sp. MJR8396C
5 reactions and 3 genes.

1. D-glycero-beta-D-manno-heptose-7-phosphate aldose-ketose-isomerase, EC 5.3.1.28
   Sedoheptulose7-phosphate <=> D-Glycero-D-manno-heptose7-phosphate  (cytosol)
   Genes: 2776382735
   MetaNetX MNXR104235

2. ATP:D-glycero-beta-D-manno-heptose 7-phosphate 1-phosphotransferase, EC 2.7.1.167
   ATP + D-Glycero-D-manno-heptose7-phosphate => H+ + ADP + D-Glycero-D-manno-heptose1-7-bisphosphate  (cytosol)
   Genes: 2776383293
   MetaNetX MNXR109732

3. D-glycero-beta-D-manno-heptose 1,7-bisphosphate 7-phosphohydrolase, EC 3.1.3.82
   H2O + D-Glycero-D-manno-heptose1-7-bisphosphate => Phosphate + D-Glycero-D-manno-heptose1-phosphate  (cytosol)
   KEGG R05647; MetaNetX MNXR109733

4. ATP:D-glycero-beta-D-manno-heptose 1-phosphate adenylyltransferase, EC 2.7.7.70
   ATP + D-Glycero-D-manno-heptose1-phosphate <=> PPi + ADP-D-glycero-D-manno-heptose  (cytosol)
   Genes: 2776383293
   KEGG R05644; MetaNetX MNXR100378

5. ADP-D-glycero-D-manno-heptose 6-epimerase, EC 5.1.3.20
   ADP-D-glycero-D-manno-heptose <=> ADP-L-glycero-D-manno-heptose  (cytosol)
   Genes: 2776383294
   KEGG R05176; MetaNetX MNXR95551